Metabolic pathways - Sphingopyxis macrogoltabida EY-1 (part 3 of 8)
KEGG pathway smag01100
Organism: Sphingopyxis macrogoltabida EY-1 (Prokaryotes > Bacteria > Alphaproteobacteria > Sphingopyxis)
Projected from a reference pathway through KEGG orthologs, so not all of it need apply to this organism.

Glycine cleavage system (module M00621, complete in this genome):
1) Glycine + Lipoylprotein <=> [Protein]-S8-aminomethyldihydrolipoyllysine + CO2 (R03425, EC 1.4.4.2). Catalysed by glycine cleavage system P protein (glycine dehydrogenase) subunit 1: AN936_12555; glycine cleavage system P protein (glycine dehydrogenase) subunit 2: AN936_12550.
2) [Protein]-S8-aminomethyldihydrolipoyllysine + Tetrahydrofolate <=> Dihydrolipoylprotein + 5,10-Methylenetetrahydrofolate + Ammonia (R04125, EC 2.1.2.10). Catalysed by glycine cleavage system T protein (aminomethyltransferase): AN936_12570.
3) Dihydrolipoylprotein <=> Lipoylprotein. Dihydrolipoylprotein + NAD+ <=> Lipoylprotein + NADH + H+ (R03815, EC 1.8.1.4). Catalysed by dihydrolipoyl dehydrogenase: AN936_01355, AN936_07940.
4) From the substrate of step 2: Glycine + Tetrahydrofolate <=> Ammonia + 5,10-Methylenetetrahydrofolate. Glycine + Tetrahydrofolate + NAD+ <=> 5,10-Methylenetetrahydrofolate + Ammonia + CO2 + NADH + H+ (R01221, EC 1.4.1.27). Catalysed by glycine cleavage system P protein (glycine dehydrogenase) subunit 1: AN936_12555; glycine cleavage system P protein (glycine dehydrogenase) subunit 2: AN936_12550; dihydrolipoyl dehydrogenase: AN936_01355, AN936_07940; glycine cleavage system T protein (aminomethyltransferase): AN936_12570; glycine cleavage system H protein: AN936_12565.

Leucine biosynthesis, 2-oxoisovalerate => 2-oxoisocaproate (module M00432, complete in this genome):
1) 3-Methyl-2-oxobutanoic acid + Acetyl-CoA <=> alpha-Isopropylmalate. alpha-Isopropylmalate + CoA <=> Acetyl-CoA + 3-Methyl-2-oxobutanoic acid + H2O (R01213, EC 2.3.3.13). Catalysed by 2-isopropylmalate synthase: AN936_11500.
2) alpha-Isopropylmalate => (2R,3S)-3-Isopropylmalate. alpha-Isopropylmalate <=> 2-Isopropylmaleate + H2O (R03968, EC 4.2.1.33). Catalysed by 3-isopropylmalate/(R)-2-methylmalate dehydratase large subunit: AN936_12385, AN936_14075, AN936_16190; 3-isopropylmalate/(R)-2-methylmalate dehydratase small subunit: AN936_12380, AN936_14070, AN936_16195. Then: (2R,3S)-3-Isopropylmalate <=> 2-Isopropylmaleate + H2O (R04001, EC 4.2.1.33). Catalysed by 3-isopropylmalate/(R)-2-methylmalate dehydratase large subunit: AN936_12385, AN936_14075, AN936_16190; 3-isopropylmalate/(R)-2-methylmalate dehydratase small subunit: AN936_12380, AN936_14070, AN936_16195.
3) (2R,3S)-3-Isopropylmalate <=> 4-Methyl-2-oxopentanoate. (2R,3S)-3-Isopropylmalate + NAD+ <=> (2S)-2-Isopropyl-3-oxosuccinate + NADH + H+ (R04426, EC 1.1.1.85). Catalysed by 3-isopropylmalate dehydrogenase: AN936_09110. Then: 4-Methyl-2-oxopentanoate + CO2 <=> (2S)-2-Isopropyl-3-oxosuccinate (R01652). Non-enzymatic.

Fatty acid biosynthesis, initiation (module M00082, complete in this genome):
1) Acetyl-CoA <=> Malonyl-CoA. ATP + Acetyl-CoA + HCO3- <=> ADP + Orthophosphate + Malonyl-CoA (R00742, EC 6.4.1.2). Catalysed by acetyl-CoA carboxylase, biotin carboxylase subunit: AN936_04010, AN936_12215; acetyl-CoA carboxylase carboxyl transferase subunit alpha: AN936_15920; acetyl-CoA carboxylase carboxyl transferase subunit beta: AN936_08755; acetyl-CoA carboxylase biotin carboxyl carrier protein: AN936_04005, AN936_11075, AN936_12210.
2) Malonyl-CoA <=> Malonyl-[acyl-carrier protein]. Malonyl-CoA + Acyl-carrier protein <=> CoA + Malonyl-[acyl-carrier protein] (R01626, EC 2.3.1.39). Catalysed by [acyl-carrier-protein] S-malonyltransferase: AN936_12710, AN936_21545.
3) From the substrate of step 1: Acetyl-CoA <=> Acetyl-[acyl-carrier protein]. Reaction R01624. No gene is listed for this step.
4) Acetyl-[acyl-carrier protein] + Malonyl-[acyl-carrier protein] <=> Acetoacetyl-[acp]. Reaction R04355 (AN936_13490), as in step 1 of module M00083.
* Alternative to steps 3-4: Acetyl-CoA + Malonyl-[acyl-carrier protein] <=> Acetoacetyl-[acp]. Acetyl-CoA + Malonyl-[acyl-carrier protein] <=> Acetoacetyl-[acp] + CoA + CO2 (R10707, EC 2.3.1.180). Catalysed by 3-oxoacyl-[acyl-carrier-protein] synthase III: AN936_10565, AN936_10880.

Lipoic acid biosynthesis, plants and bacteria, octanoyl-ACP => dihydrolipoyl-E2/H (module M00881, complete in this genome):
1) Octanoyl-[acp] <=> [Lipoyl-carrier protein E2]-N6-octanoyl-L-lysine. Octanoyl-[acp] + Lipoyl-carrier protein E2 <=> [Lipoyl-carrier protein E2]-N6-octanoyl-L-lysine + Acyl-carrier protein (R12427, EC 2.3.1.181). Catalysed by lipoyl(octanoyl) transferase: AN936_09585.
2) [Lipoyl-carrier protein E2]-N6-octanoyl-L-lysine <=> Enzyme N6-(dihydrolipoyl)lysine. [Lipoyl-carrier protein E2]-N6-octanoyl-L-lysine + [Fe-S] cluster scaffold protein carrying a [4Fe-4S]2+ cluster + 2 S-Adenosyl-L-methionine + 2 Reduced [2Fe-2S] ferredoxin + 8 H+ <=> Enzyme N6-(dihydrolipoyl)lysine + [Fe-S] cluster scaffold protein + 2 Hydrogen sulfide + 4 Fe2+ + 2 L-Methionine + 2 5'-Deoxyadenosine + 2 Oxidized [2Fe-2S] ferredoxin (R12423, EC 2.8.1.8). Catalysed by lipoyl synthase: AN936_08870.
3) From the substrate of step 1: Octanoyl-[acp] <=> [Glycine cleavage system H]-N6-octanoyl-L-lysine. Octanoyl-[acp] + Glycine cleavage system H <=> [Glycine cleavage system H]-N6-octanoyl-L-lysine + Acyl-carrier protein (R12428, EC 2.3.1.181). Catalysed by lipoyl(octanoyl) transferase: AN936_09585.
4) [Glycine cleavage system H]-N6-octanoyl-L-lysine <=> Dihydrolipoylprotein. [Glycine cleavage system H]-N6-octanoyl-L-lysine + [Fe-S] cluster scaffold protein carrying a [4Fe-4S]2+ cluster + 2 S-Adenosyl-L-methionine + 2 Reduced [2Fe-2S] ferredoxin + 8 H+ <=> Dihydrolipoylprotein + [Fe-S] cluster scaffold protein + 2 Hydrogen sulfide + 4 Fe2+ + 2 L-Methionine + 2 5'-Deoxyadenosine + 2 Oxidized [2Fe-2S] ferredoxin (R12424, EC 2.8.1.8). Catalysed by lipoyl synthase: AN936_08870.

UDP-L-FucNAc biosynthesis, UDP-GlcNAc => UDP-L-FucNAc (module M00923, complete in this genome):
1) UDP-N-acetyl-alpha-D-glucosamine <=> UDP-2-acetamido-2,6-dideoxy-beta-L-arabino-hexos-4-ulose. UDP-N-acetyl-alpha-D-glucosamine <=> UDP-2-acetamido-2,6-dideoxy-beta-L-arabino-hexos-4-ulose + H2O (R09697, EC 4.2.1.115). Catalysed by UDP-N-acetylglucosamine 4,6-dehydratase: AN936_18580.
2) UDP-2-acetamido-2,6-dideoxy-beta-L-arabino-hexos-4-ulose <=> UDP-2-acetamido-2,6-dideoxy-beta-L-lyxo-4-hexulose (R12553, EC 1.1.1.367). Catalysed by UDP-2-acetamido-2,6-beta-L-arabino-hexul-4-ose reductase: AN936_18585.
3) UDP-2-acetamido-2,6-dideoxy-beta-L-lyxo-4-hexulose <=> UDP-2-acetamido-2,6-dideoxy-beta-L-talose. UDP-2-acetamido-2,6-dideoxy-beta-L-lyxo-4-hexulose + NADPH + H+ <=> UDP-2-acetamido-2,6-dideoxy-beta-L-talose + NADP+ (R12552, EC 1.1.1.367). Catalysed by UDP-2-acetamido-2,6-beta-L-arabino-hexul-4-ose reductase: AN936_18585.
4) UDP-2-acetamido-2,6-dideoxy-beta-L-talose <=> UDP-N-acetyl-beta-L-fucosamine (R10676, EC 5.1.3.28). Catalysed by UDP-N-acetyl-L-fucosamine synthase: AN936_18590.

Zeaxanthin biosynthesis, lycopene => beta-carotene => zeaxanthin (module M01045, complete in this genome):
1) Lycopene <=> gamma-Carotene (R05341, EC 5.5.1.19). Catalysed by lycopene beta-cyclase: AN936_02660.
2) gamma-Carotene <=> beta-Carotene (R03824, EC 5.5.1.19). Catalysed by lycopene beta-cyclase: AN936_02660.
3) beta-Carotene => beta-Cryptoxanthin. beta-Carotene + 2 Reduced ferredoxin + H+ + Oxygen <=> beta-Cryptoxanthin + 2 Oxidized ferredoxin + H2O (R07558, EC 1.14.15.24). Catalysed by beta-carotene 3-hydroxylase: AN936_16185.
4) beta-Cryptoxanthin => Zeaxanthin. beta-Cryptoxanthin + 2 Reduced ferredoxin + H+ + Oxygen <=> Zeaxanthin + 2 Oxidized ferredoxin + H2O (R07559, EC 1.14.15.24). Catalysed by beta-carotene 3-hydroxylase: AN936_16185.

Serine biosynthesis, glycerate-3P => serine (module M00020, complete in this genome):
1) 3-Phospho-D-glycerate <=> 3-Phosphonooxypyruvate. 3-Phospho-D-glycerate + NAD+ <=> 3-Phosphonooxypyruvate + NADH + H+ (R01513, EC 1.1.1.95). Catalysed by D-3-phosphoglycerate dehydrogenase / 2-oxoglutarate reductase: AN936_15540.
2) 3-Phosphonooxypyruvate <=> O-Phospho-L-serine. O-Phospho-L-serine + 2-Oxoglutarate <=> 3-Phosphonooxypyruvate + L-Glutamate (R04173, EC 2.6.1.52). Catalysed by phosphoserine aminotransferase: AN936_15535.
3) O-Phospho-L-serine <=> L-Serine. O-Phospho-L-serine + H2O <=> L-Serine + Orthophosphate (R00582, EC 3.1.3.3). Catalysed by phosphoserine phosphatase: AN936_11420.

Phenylalanine biosynthesis, chorismate => phenylpyruvate => phenylalanine (module M00024, complete in this genome):
1) Chorismate <=> Prephenate (R01715, EC 5.4.99.5). Catalysed by chorismate mutase: AN936_10235.
2) Prephenate <=> Phenylpyruvate. Prephenate <=> Phenylpyruvate + H2O + CO2 (R01373, EC 4.2.1.51). Catalysed by prephenate dehydratase: AN936_15510.
3) Phenylpyruvate <=> L-Phenylalanine. L-Phenylalanine + 2-Oxoglutarate <=> Phenylpyruvate + L-Glutamate (R00694, EC 2.6.1.1, 2.6.1.57, 2.6.1.9). Catalysed by aspartate aminotransferase: AN936_16960; histidinol-phosphate aminotransferase: AN936_20270; aromatic-amino-acid transaminase: AN936_02925.

Tyrosine biosynthesis, chorismate => arogenate => tyrosine (module M00040, complete in this genome):
1) Chorismate <=> Prephenate. Reaction R01715 (AN936_10235), as in step 1 of module M00024.
2) Prephenate <=> L-Arogenate. Oxaloacetate + L-Arogenate <=> L-Aspartate + Prephenate (R01731, EC 2.6.1.57). Catalysed by aromatic-amino-acid transaminase: AN936_02925.
3) L-Arogenate <=> L-Tyrosine. L-Arogenate + NAD+ <=> L-Tyrosine + CO2 + NADH + H+ (R00732, EC 1.3.1.43). Catalysed by cyclohexadieny/prephenate dehydrogenase: AN936_20265.

Proline biosynthesis, glutamate => proline (module M00015, complete in this genome):
1) L-Glutamate <=> L-Glutamyl 5-phosphate. ATP + L-Glutamate <=> ADP + L-Glutamyl 5-phosphate (R00239, EC 2.7.2.11). Catalysed by glutamate 5-kinase: AN936_01385.
2) L-Glutamyl 5-phosphate <=> L-Glutamate 5-semialdehyde. L-Glutamate 5-semialdehyde + Orthophosphate + NADP+ <=> L-Glutamyl 5-phosphate + NADPH + H+ (R03313, EC 1.2.1.41). Catalysed by glutamate-5-semialdehyde dehydrogenase: proA (AN936_17230).
3) L-Glutamate 5-semialdehyde <=> (S)-1-Pyrroline-5-carboxylate. L-Glutamate 5-semialdehyde <=> (S)-1-Pyrroline-5-carboxylate + H2O (R03314). Non-enzymatic.
4) (S)-1-Pyrroline-5-carboxylate <=> L-Proline. L-Proline + NADP+ <=> (S)-1-Pyrroline-5-carboxylate + NADPH + H+ (R01251, EC 1.5.1.2). Catalysed by pyrroline-5-carboxylate reductase: AN936_04170, AN936_06195.

Acylglycerol degradation (module M00098, complete in this genome):
1) Triacylglycerol <=> 1,2-Diacyl-sn-glycerol. Triacylglycerol + H2O <=> 1,2-Diacyl-sn-glycerol + Fatty acid (R02250, EC 3.1.1.3). Catalysed by TAG lipase / steryl ester hydrolase / phospholipase A2 / LPA acyltransferase: AN936_15730.
2) 1,2-Diacyl-sn-glycerol <=> 1-Acylglycerol. 1,2-Diacyl-sn-glycerol + H2O <=> 1-Acylglycerol + Fatty acid (R02687, EC 3.1.1.3). Catalysed by TAG lipase / steryl ester hydrolase / phospholipase A2 / LPA acyltransferase: AN936_15730.
3) 1-Acylglycerol <=> Glycerol. 1-Acylglycerol + H2O <=> Glycerol + Fatty acid (R01351, EC 3.1.1.23). Catalysed by acylglycerol lipase: AN936_15725.

Propanoyl-CoA metabolism, propanoyl-CoA => succinyl-CoA (module M00741, complete in this genome):
1) Propanoyl-CoA <=> (S)-Methylmalonyl-CoA. ATP + Propanoyl-CoA + HCO3- <=> ADP + Orthophosphate + (S)-Methylmalonyl-CoA (R01859, EC 6.4.1.3). Catalysed by propionyl-CoA carboxylase alpha subunit: AN936_07850; propionyl-CoA carboxylase beta subunit: AN936_07805.
2) (S)-Methylmalonyl-CoA <=> (R)-Methylmalonyl-CoA. (R)-Methylmalonyl-CoA <=> (S)-Methylmalonyl-CoA (R02765, EC 5.1.99.1). Catalysed by methylmalonyl-CoA/ethylmalonyl-CoA epimerase: AN936_07815.
3) (R)-Methylmalonyl-CoA <=> Succinyl-CoA (R00833, EC 5.4.99.2). Catalysed by methylmalonyl-CoA mutase: AN936_07820.

Assimilatory nitrate reduction, nitrate => ammonia (module M00531, complete in this genome):
1) Nitrate <=> Nitrite. Nitrite + Acceptor + H2O <=> Nitrate + Reduced acceptor (R00798, EC 1.7.99.-). Catalysed by assimilatory nitrate reductase catalytic subunit: AN936_06745.
2) Nitrite <=> Ammonia. Ammonia + 3 NAD+ + 2 H2O <=> Nitrite + 3 NADH + 3 H+ (R00787, EC 1.7.1.4). Catalysed by nitrite reductase [NAD(P)H] small subunit: AN936_06750; nitrite reductase [NAD(P)H] large subunit: AN936_06755. Alternatively: Ammonia + 3 NADP+ + 2 H2O <=> Nitrite + 3 NADPH + 3 H+ (R00789, EC 1.7.1.4). Catalysed by nitrite reductase [NAD(P)H] small subunit: AN936_06750; nitrite reductase [NAD(P)H] large subunit: AN936_06755.

Pyruvate oxidation, pyruvate => acetyl-CoA (module M00307, complete in this genome):
1) Pyruvate + Thiamin diphosphate => 2-(alpha-Hydroxyethyl)thiamine diphosphate. Pyruvate + Thiamin diphosphate <=> 2-(alpha-Hydroxyethyl)thiamine diphosphate + CO2 (R00014, EC 1.2.4.1, 2.2.1.6). Catalysed by pyruvate dehydrogenase E1 component subunit alpha: AN936_10170; pyruvate dehydrogenase E1 component subunit beta: AN936_10165; acetolactate synthase I/II/III large subunit: AN936_00660, AN936_11430, AN936_15145; acetolactate synthase I/III small subunit: AN936_11435.
2) 2-(alpha-Hydroxyethyl)thiamine diphosphate + Enzyme N6-(lipoyl)lysine <=> [Dihydrolipoyllysine-residue acetyltransferase] S-acetyldihydrolipoyllysine + Thiamin diphosphate (R03270, EC 1.2.4.1). Catalysed by pyruvate dehydrogenase E1 component subunit alpha: AN936_10170; pyruvate dehydrogenase E1 component subunit beta: AN936_10165.
3) [Dihydrolipoyllysine-residue acetyltransferase] S-acetyldihydrolipoyllysine => Acetyl-CoA + Enzyme N6-(dihydrolipoyl)lysine. Acetyl-CoA + Enzyme N6-(dihydrolipoyl)lysine <=> CoA + [Dihydrolipoyllysine-residue acetyltransferase] S-acetyldihydrolipoyllysine (R02569, EC 2.3.1.12). Catalysed by pyruvate dehydrogenase E2 component (dihydrolipoyllysine-residue acetyltransferase): AN936_07930.
* Alternative to steps 1-3: Pyruvate <=> Acetyl-CoA. Pyruvate + CoA + NAD+ <=> Acetyl-CoA + CO2 + NADH + H+ (R00209, EC 1.2.1.104). Catalysed by pyruvate dehydrogenase E1 component subunit alpha: AN936_10170; pyruvate dehydrogenase E1 component subunit beta: AN936_10165; dihydrolipoyl dehydrogenase: AN936_01355, AN936_07940; pyruvate dehydrogenase E2 component (dihydrolipoyllysine-residue acetyltransferase): AN936_07930. Alternatively: 2 Reduced ferredoxin + Acetyl-CoA + CO2 + 2 H+ <=> 2 Oxidized ferredoxin + Pyruvate + CoA (R01196, EC 1.2.7.11). Catalysed by 2-oxoglutarate/2-oxoacid ferredoxin oxidoreductase subunit alpha: AN936_08490; 2-oxoglutarate/2-oxoacid ferredoxin oxidoreductase subunit beta: AN936_08495.
4) Enzyme N6-(dihydrolipoyl)lysine <=> Enzyme N6-(lipoyl)lysine. Reaction R07618 (AN936_01355, AN936_07940), as in step 6 of module M00009.

Phosphatidylethanolamine (PE) biosynthesis, PA => PS => PE (module M00093, complete in this genome):
1) Phosphatidate <=> CDP-diacylglycerol. CTP + Phosphatidate <=> Diphosphate + CDP-diacylglycerol (R01799, EC 2.7.7.41). Catalysed by phosphatidate cytidylyltransferase: AN936_04285.
2) CDP-diacylglycerol <=> Phosphatidylserine. CDP-diacylglycerol + L-Serine <=> CMP + Phosphatidylserine (R01800, EC 2.7.8.8). Catalysed by CDP-diacylglycerol---serine O-phosphatidyltransferase: AN936_04250.
3) Phosphatidylserine <=> Phosphatidylethanolamine. Phosphatidylserine <=> Phosphatidylethanolamine + CO2 (R02055, EC 4.1.1.65). Catalysed by phosphatidylserine decarboxylase: AN936_04245.

Arginine biosynthesis, ornithine => arginine (module M00844, complete in this genome):
1) Carbamoyl phosphate + L-Ornithine <=> L-Citrulline. Carbamoyl phosphate + L-Ornithine <=> Orthophosphate + L-Citrulline (R01398, EC 2.1.3.3). Catalysed by ornithine carbamoyltransferase: AN936_09615.
2) L-Citrulline + L-Aspartate <=> N-(L-Arginino)succinate. ATP + L-Citrulline + L-Aspartate <=> AMP + Diphosphate + N-(L-Arginino)succinate (R01954, EC 6.3.4.5). Catalysed by argininosuccinate synthase: AN936_03340.
3) N-(L-Arginino)succinate <=> L-Arginine + Fumarate. N-(L-Arginino)succinate <=> Fumarate + L-Arginine (R01086, EC 4.3.2.1). Catalysed by argininosuccinate lyase: AN936_15670.

D-Arginine racemization, D-arginine => L-arginine (module M00947, complete in this genome):
1) D-Arginine <=> 5-Guanidino-2-oxopentanoate. D-Arginine + Acceptor + H2O <=> 5-Guanidino-2-oxopentanoate + Ammonia + Reduced acceptor (R11018, EC 1.4.99.6). Catalysed by D-arginine dehydrogenase: AN936_07275, AN936_08975.
2) 5-Guanidino-2-oxopentanoate <=> L-Arginine. 5-Guanidino-2-oxopentanoate + NADH + H+ + Ammonia <=> L-Arginine + NAD+ + H2O (R11031, EC 1.4.1.25). Catalysed by L-arginine dehydrogenase: AN936_14040. Alternatively: 5-Guanidino-2-oxopentanoate + NADPH + H+ + Ammonia <=> L-Arginine + NADP+ + H2O (R11032, EC 1.4.1.25). Catalysed by L-arginine dehydrogenase: AN936_14040.

GDP-Man biosynthesis, Fru-6P => GDP-Man (module M01000, complete in this genome):
1) D-Fructose 6-phosphate <=> D-Mannose 6-phosphate. D-Mannose 6-phosphate <=> D-Fructose 6-phosphate (R00772, EC 5.3.1.8). Catalysed by mannose-6-phosphate isomerase: AN936_01670.
2) D-Mannose 6-phosphate <=> D-Mannose 1-phosphate (R01818, EC 5.4.2.8). Catalysed by phosphomannomutase: AN936_20915.
3) D-Mannose 1-phosphate <=> GDP-mannose. GTP + D-Mannose 1-phosphate <=> Diphosphate + GDP-mannose (R00885, EC 2.7.7.13). Catalysed by mannose-1-phosphate guanylyltransferase: AN936_05595, AN936_09915.

Cysteine biosynthesis, serine => cysteine (module M00021, complete in this genome):
1) L-Serine <=> O-Acetyl-L-serine. L-Serine + Acetyl-CoA <=> O-Acetyl-L-serine + CoA (R00586, EC 2.3.1.30). Catalysed by serine O-acetyltransferase: AN936_10155.
2) O-Acetyl-L-serine + Hydrogen sulfide <=> L-Cysteine. O-Acetyl-L-serine + Hydrogen sulfide <=> L-Cysteine + Acetate (R00897, EC 2.5.1.47). Catalysed by cysteine synthase: AN936_08635, AN936_12690.

Polyamine biosynthesis, arginine => ornithine => putrescine (module M00134, complete in this genome):
1) L-Arginine <=> L-Ornithine. L-Arginine + H2O <=> L-Ornithine + Urea (R00551, EC 3.5.3.1). Catalysed by arginase: AN936_11740, AN936_15450.
2) L-Ornithine <=> Putrescine. L-Ornithine <=> Putrescine + CO2 (R00670, EC 4.1.1.17). Catalysed by ornithine decarboxylase: AN936_07650.

Glutathione biosynthesis, glutamate => glutathione (module M00118, complete in this genome):
1) L-Glutamate <=> gamma-L-Glutamyl-L-cysteine. ATP + L-Glutamate + L-Cysteine <=> ADP + Orthophosphate + gamma-L-Glutamyl-L-cysteine (R00894, EC 6.3.2.2). Catalysed by glutamate---cysteine ligase: AN936_17825.
2) gamma-L-Glutamyl-L-cysteine <=> Glutathione. ATP + gamma-L-Glutamyl-L-cysteine + Glycine <=> ADP + Orthophosphate + Glutathione (R00497, EC 6.3.2.3). Catalysed by glutathione synthase: AN936_13565.

CAM (Crassulacean acid metabolism), light (module M00169, complete in this genome):
1) (S)-Malate <=> Pyruvate + CO2. (S)-Malate + NADP+ <=> Pyruvate + CO2 + NADPH + H+ (R00216, EC 1.1.1.40). Catalysed by malate dehydrogenase (oxaloacetate-decarboxylating)(NADP+): AN936_20785.
2) Pyruvate <=> Phosphoenolpyruvate. ATP + Pyruvate + Orthophosphate <=> AMP + Phosphoenolpyruvate + Diphosphate (R00206, EC 2.7.9.1). Catalysed by pyruvate, orthophosphate dikinase: AN936_06455, AN936_11080.

Proline degradation, proline => glutamate (module M00970, complete in this genome):
1) L-Proline <=> (S)-1-Pyrroline-5-carboxylate. L-Proline + Quinone <=> (S)-1-Pyrroline-5-carboxylate + Hydroquinone (R01253, EC 1.5.5.2). Catalysed by RHH-type transcriptional regulator, proline utilization regulon repressor / proline dehydrogenase / delta 1-pyrroline-5-carboxylate dehydrogenase: AN936_18820.
2) (S)-1-Pyrroline-5-carboxylate <=> L-Glutamate 5-semialdehyde. L-Glutamate 5-semialdehyde <=> (S)-1-Pyrroline-5-carboxylate + H2O (R03314). Non-enzymatic.
3) L-Glutamate 5-semialdehyde <=> L-Glutamate. L-Glutamate 5-semialdehyde + NADP+ + H2O <=> L-Glutamate + NADPH + H+ (R13148, EC 1.2.1.88). Catalysed by RHH-type transcriptional regulator, proline utilization regulon repressor / proline dehydrogenase / delta 1-pyrroline-5-carboxylate dehydrogenase: AN936_18820.

UDP-GlcA/GalA biosynthesis, UDP-Glc => UDP-GlcA => UDP-GalA (module M00999, complete in this genome):
1) UDP-glucose <=> UDP-glucuronate. UDP-glucose + H2O + 2 NAD+ <=> UDP-glucuronate + 2 NADH + 2 H+ (R00286, EC 1.1.1.22). Catalysed by UDPglucose 6-dehydrogenase: AN936_19055.
2) UDP-glucuronate <=> UDP-D-galacturonate (R01385, EC 5.1.3.6). Catalysed by UDP-glucuronate 4-epimerase: AN936_18570.

UDP-ManNAcA biosynthesis, UDP-GlcNAc => UDP-ManNAcA (module M01014, complete in this genome):
1) UDP-N-acetyl-alpha-D-glucosamine <=> UDP-N-acetyl-D-mannosamine (R00420, EC 5.1.3.14). Catalysed by UDP-N-acetylglucosamine 2-epimerase (non-hydrolysing): AN936_18670.
2) UDP-N-acetyl-D-mannosamine <=> UDP-N-acetyl-D-mannosaminouronate. UDP-N-acetyl-D-mannosamine + 2 NAD+ + H2O <=> UDP-N-acetyl-D-mannosaminouronate + 2 NADH + 2 H+ (R03317, EC 1.1.1.336). Catalysed by UDP-N-acetyl-D-mannosaminuronic acid dehydrogenase: AN936_18675.

Reductive pentose phosphate cycle (Calvin cycle) (module M00165, partly present):
1) CO2 + D-Ribulose 1,5-bisphosphate <=> 3-Phospho-D-glycerate. Reaction R00024. No gene is listed for this step.
2) 3-Phospho-D-glycerate <=> 3-Phospho-D-glyceroyl phosphate. Reaction R01512 (pgk), as in step 4 of module M00003.
3) 3-Phospho-D-glyceroyl phosphate <=> D-Glyceraldehyde 3-phosphate. Reaction R01061 (gapA), as in step 5 of module M00003.
4) D-Glyceraldehyde 3-phosphate <=> Glycerone phosphate. Reaction R01015 (AN936_07520), as in step 6 of module M00003.
5) D-Glyceraldehyde 3-phosphate + Glycerone phosphate <=> D-Fructose 1,6-bisphosphate. Reaction R01068 (AN936_09355), as in step 7 of module M00003.
6) D-Fructose 1,6-bisphosphate <=> D-Fructose 6-phosphate. Reaction R00762 (glpX), as in step 8 of module M00003.
7) D-Fructose 6-phosphate + D-Glyceraldehyde 3-phosphate <=> D-Erythrose 4-phosphate + D-Xylulose 5-phosphate. Reaction R01067 (AN936_09375), as in step 1 of module M00007.
8) D-Erythrose 4-phosphate + Glycerone phosphate <=> Sedoheptulose 1,7-bisphosphate. Sedoheptulose 1,7-bisphosphate <=> Glycerone phosphate + D-Erythrose 4-phosphate (R01829, EC 4.1.2.13). Catalysed by fructose-bisphosphate aldolase, class I: AN936_09355.
9) From the product of step 7: D-Erythrose 4-phosphate + D-Fructose 6-phosphate <=> Sedoheptulose 7-phosphate + D-Glyceraldehyde 3-phosphate. Reaction R08575 (AN936_15970), as in step 2 of module M00007.
10) From the product of step 8: Sedoheptulose 1,7-bisphosphate <=> Sedoheptulose 7-phosphate. Sedoheptulose 1,7-bisphosphate + H2O <=> Sedoheptulose 7-phosphate + Orthophosphate (R01845, EC 3.1.3.11, 3.1.3.37). Catalysed by fructose-1,6-bisphosphatase II / sedoheptulose-1,7-bisphosphatase: glpX.
11) Sedoheptulose 7-phosphate + D-Glyceraldehyde 3-phosphate <=> D-Ribose 5-phosphate + D-Xylulose 5-phosphate. Reaction R01641 (AN936_09375), as in step 3 of module M00007.
12) D-Ribose 5-phosphate <=> D-Ribulose 5-phosphate. Reaction R01056 (AN936_10315), as in step 5 of module M00007.
13) From the product of step 11: D-Xylulose 5-phosphate <=> D-Ribulose 5-phosphate. Reaction R01529 (AN936_00455), as in step 4 of module M00007.
14) D-Ribulose 5-phosphate <=> D-Ribulose 1,5-bisphosphate. Reaction R01523. No gene is listed for this step.

Tetrahydrofolate biosynthesis, GTP => THF (module M00126, partly present):
1) GTP <=> Formamidopyrimidine nucleoside triphosphate. GTP + H2O <=> Formamidopyrimidine nucleoside triphosphate (R00428, EC 3.5.4.16). Catalysed by GTP cyclohydrolase IA: AN936_12740.
2) Formamidopyrimidine nucleoside triphosphate <=> 2,5-Diaminopyrimidine nucleoside triphosphate. Formamidopyrimidine nucleoside triphosphate + H2O <=> 2,5-Diaminopyrimidine nucleoside triphosphate + Formate (R05046, EC 3.5.4.16). Catalysed by GTP cyclohydrolase IA: AN936_12740.
3) 2,5-Diaminopyrimidine nucleoside triphosphate <=> 2,5-Diamino-6-(5'-triphosphoryl-3',4'-trihydroxy-2'-oxopentyl)-amino-4-oxopyrimidine (R05048, EC 3.5.4.16). Catalysed by GTP cyclohydrolase IA: AN936_12740.
4) 2,5-Diamino-6-(5'-triphosphoryl-3',4'-trihydroxy-2'-oxopentyl)-amino-4-oxopyrimidine <=> 7,8-Dihydroneopterin 3'-triphosphate. 7,8-Dihydroneopterin 3'-triphosphate + H2O <=> 2,5-Diamino-6-(5'-triphosphoryl-3',4'-trihydroxy-2'-oxopentyl)-amino-4-oxopyrimidine (R04639, EC 3.5.4.16). Catalysed by GTP cyclohydrolase IA: AN936_12740.
5) 7,8-Dihydroneopterin 3'-triphosphate <=> Dihydroneopterin phosphate. Reaction R04638. No gene is listed for this step.
6) Dihydroneopterin phosphate <=> 7,8-Dihydroneopterin. Reaction R04621. No gene is listed for this step.
* Alternative to steps 5-6: 7,8-Dihydroneopterin 3'-triphosphate <=> 7,8-Dihydroneopterin. 7,8-Dihydroneopterin 3'-triphosphate + 3 H2O <=> 7,8-Dihydroneopterin + 3 Orthophosphate (R04620, EC 3.1.3.1). Catalysed by alkaline phosphatase: AN936_23890; alkaline phosphatase D: AN936_06360, AN936_17240.
7) 7,8-Dihydroneopterin <=> 6-(Hydroxymethyl)-7,8-dihydropterin. Reaction R03504. No gene is listed for this step.
8) 6-(Hydroxymethyl)-7,8-dihydropterin <=> 6-Hydroxymethyl-7,8-dihydropterin diphosphate. ATP + 6-(Hydroxymethyl)-7,8-dihydropterin <=> AMP + 6-Hydroxymethyl-7,8-dihydropterin diphosphate (R03503, EC 2.7.6.3). Catalysed by 2-amino-4-hydroxy-6-hydroxymethyldihydropteridine diphosphokinase: AN936_08470.
9) From the product of step 7: 6-(Hydroxymethyl)-7,8-dihydropterin <=> Dihydropteroate. 6-(Hydroxymethyl)-7,8-dihydropterin + 4-Aminobenzoate <=> Dihydropteroate + H2O (R03066, EC 2.5.1.15). Catalysed by dihydropteroate synthase: AN936_09800.
10) From the product of step 8: 6-Hydroxymethyl-7,8-dihydropterin diphosphate <=> Dihydropteroate. 6-Hydroxymethyl-7,8-dihydropterin diphosphate + 4-Aminobenzoate <=> Diphosphate + Dihydropteroate (R03067, EC 2.5.1.15). Catalysed by dihydropteroate synthase: AN936_09800.
11) Dihydropteroate <=> Dihydrofolate. ATP + Dihydropteroate + L-Glutamate <=> ADP + Orthophosphate + Dihydrofolate (R02237, EC 6.3.2.12, 6.3.2.17). Catalysed by dihydrofolate synthase / folylpolyglutamate synthase: AN936_08750.
12) Dihydrofolate <=> Tetrahydrofolate. Tetrahydrofolate + NAD+ <=> Dihydrofolate + NADH + H+ (R00936, EC 1.5.1.3). Catalysed by dihydrofolate reductase: AN936_17860. Alternatively: Tetrahydrofolate + NADP+ <=> Dihydrofolate + NADPH + H+ (R00939, EC 1.5.1.3). Catalysed by dihydrofolate reductase: AN936_17860.

3-Hydroxypropionate bi-cycle (module M00376, partly present):
1) Acetyl-CoA <=> Malonyl-CoA. Reaction R00742 (AN936_04010, AN936_12215, AN936_15920, AN936_08755, AN936_04005, AN936_11075, AN936_12210), as in step 1 of module M00082.
2) Malonyl-CoA <=> 3-Oxopropanoate. Reaction R00740. No gene is listed for this step.
3) 3-Oxopropanoate <=> 3-Hydroxypropanoate. 3-Hydroxypropanoate + NADP+ <=> 3-Oxopropanoate + NADPH + H+ (R09289, EC 1.1.1.-). Catalysed by 3-hydroxypropanoate dehydrogenase: AN936_03925.
4) 3-Hydroxypropanoate <=> 3-Hydroxypropionyl-CoA. Reaction R09286. No gene is listed for this step.
5) 3-Hydroxypropionyl-CoA <=> Propenoyl-CoA. 3-Hydroxypropionyl-CoA <=> Propenoyl-CoA + H2O (R03045, EC 4.2.1.17). Catalysed by enoyl-CoA hydratase: AN936_19305.
6) Propenoyl-CoA <=> Propanoyl-CoA. Propanoyl-CoA + NADP+ <=> Propenoyl-CoA + NADPH + H+ (R00919, EC 1.3.1.-). Catalysed by acrylyl-CoA reductase (NADPH): AN936_14700.
7) Propanoyl-CoA <=> (S)-Methylmalonyl-CoA. Reaction R01859 (AN936_07850, AN936_07805), as in step 1 of module M00741.
8) (S)-Methylmalonyl-CoA <=> (R)-Methylmalonyl-CoA. Reaction R02765 (AN936_07815), as in step 2 of module M00741.
9) (R)-Methylmalonyl-CoA <=> Succinyl-CoA. Reaction R00833 (AN936_07820), as in step 3 of module M00741.
10) Succinyl-CoA <=> Succinate. Reaction R00406. No gene is listed for this step.
11) Succinate <=> Fumarate. Reaction R02164 (AN936_17325, AN936_01295, AN936_17335, AN936_17330), as in step 8 of module M00009.
12) Fumarate <=> (S)-Malate. Reaction R01082 (AN936_16995, AN936_00510), as in step 9 of module M00009.
13) (S)-Malate <=> L-Malyl-CoA. Reaction R00406. No gene is listed for this step.
14) L-Malyl-CoA <=> Acetyl-CoA + Glyoxylate. Reaction R00473. No gene is listed for this step.
15) From the product of step 6: Propanoyl-CoA <=> L-erythro-3-Methylmalyl-CoA. Reaction R00934. No gene is listed for this step.
16) L-erythro-3-Methylmalyl-CoA <=> 2-Methylfumaryl-CoA. Reaction R05076. No gene is listed for this step.
17) 2-Methylfumaryl-CoA <=> 3-Methylfumaryl-CoA (R09283, EC 5.4.1.3). Catalysed by 2-methylfumaryl-CoA isomerase: AN936_15830.
18) 3-Methylfumaryl-CoA <=> (3S)-Citramalyl-CoA. 3-Methylfumaryl-CoA + H2O <=> (3S)-Citramalyl-CoA (R09282, EC 4.2.1.153). Catalysed by 3-methylfumaryl-CoA hydratase: AN936_15845.
19) (3S)-Citramalyl-CoA <=> Acetyl-CoA + Pyruvate. Reaction R00237. No gene is listed for this step.

Heme biosynthesis, plants and bacteria, glutamate => heme (module M00121, partly present):
1) L-Glutamate <=> L-Glutamyl-tRNA(Glu). tRNA(Glu) + L-Glutamate + ATP <=> L-Glutamyl-tRNA(Glu) + Diphosphate + AMP (R05578, EC 6.1.1.17). Catalysed by glutamyl-tRNA synthetase: AN936_07470, AN936_20855.
2) L-Glutamyl-tRNA(Glu) <=> (S)-4-Amino-5-oxopentanoate. Reaction R04109. No gene is listed for this step.
3) (S)-4-Amino-5-oxopentanoate <=> 5-Aminolevulinate. 5-Aminolevulinate <=> (S)-4-Amino-5-oxopentanoate (R02272, EC 5.4.3.8). Catalysed by glutamate-1-semialdehyde 2,1-aminomutase: AN936_07195.
4) 5-Aminolevulinate <=> Porphobilinogen. 2 5-Aminolevulinate <=> Porphobilinogen + 2 H2O (R00036, EC 4.2.1.24). Catalysed by porphobilinogen synthase: AN936_16485.
5) Porphobilinogen <=> Hydroxymethylbilane. 4 Porphobilinogen + H2O <=> Hydroxymethylbilane + 4 Ammonia (R00084, EC 2.5.1.61). Catalysed by hydroxymethylbilane synthase: AN936_20345.
6) Hydroxymethylbilane <=> Uroporphyrinogen III. Hydroxymethylbilane <=> Uroporphyrinogen III + H2O (R03165, EC 4.2.1.75). Catalysed by uroporphyrinogen-III synthase: AN936_20340.
7) Uroporphyrinogen III <=> Coproporphyrinogen III. Uroporphyrinogen III <=> Coproporphyrinogen III + 4 CO2 (R03197, EC 4.1.1.37). Catalysed by uroporphyrinogen decarboxylase: AN936_20520.
8) Coproporphyrinogen III <=> Protoporphyrinogen IX. Coproporphyrinogen III + Oxygen <=> Protoporphyrinogen IX + 2 CO2 + 2 H2O (R03220, EC 1.3.3.3). Catalysed by coproporphyrinogen III oxidase: AN936_09570. Alternatively: Coproporphyrinogen III + 2 S-Adenosyl-L-methionine <=> Protoporphyrinogen IX + 2 CO2 + 2 L-Methionine + 2 5'-Deoxyadenosine (R06895, EC 1.3.98.3). Catalysed by oxygen-independent coproporphyrinogen III oxidase: AN936_19760.
9) Protoporphyrinogen IX <=> Protoporphyrin. Protoporphyrinogen IX + 3 Acceptor <=> Protoporphyrin + 3 Reduced acceptor (R12605, EC 1.3.99.-). Catalysed by protoporphyrinogen IX oxidase: AN936_20515.
10) Protoporphyrin <=> Heme. Protoporphyrin + Fe2+ <=> Heme + 2 H+ (R00310, EC 4.98.1.1). Catalysed by protoporphyrin/coproporphyrin ferrochelatase: hemH (AN936_17630).

Pentose phosphate pathway (Pentose phosphate cycle) (module M00004, partly present):
1) beta-D-Glucose 6-phosphate <=> D-Glucono-1,5-lactone 6-phosphate. beta-D-Glucose 6-phosphate + NADP+ <=> D-Glucono-1,5-lactone 6-phosphate + NADPH + H+ (R02736, EC 1.1.1.363, 1.1.1.49). Catalysed by glucose-6-phosphate 1-dehydrogenase: AN936_15760. Alternatively: beta-D-Glucose 6-phosphate + NAD+ <=> D-Glucono-1,5-lactone 6-phosphate + NADH + H+ (R10907, EC 1.1.1.363). Catalysed by glucose-6-phosphate 1-dehydrogenase: AN936_15760.
2) D-Glucono-1,5-lactone 6-phosphate <=> 6-Phospho-D-gluconate. Reaction R02035. No gene is listed for this step.
3) 6-Phospho-D-gluconate <=> D-Ribulose 5-phosphate. Reaction R01528 or R10221. No gene is listed for this step.
4) D-Ribulose 5-phosphate <=> D-Xylulose 5-phosphate. Reaction R01529 (AN936_00455), as in step 4 of module M00007.
5) From the product of step 3: D-Ribulose 5-phosphate <=> D-Ribose 5-phosphate. Reaction R01056 (AN936_10315), as in step 5 of module M00007.
6) D-Ribose 5-phosphate + D-Xylulose 5-phosphate <=> Sedoheptulose 7-phosphate + D-Glyceraldehyde 3-phosphate. Reaction R01641 (AN936_09375), as in step 3 of module M00007.
